Pseudomonas putida KT2440 (brsynth/rptools): seed:Branched-Chain Amino Acid Biosynthesis/Pyruvate to Oxoisovalerate
Organism: Pseudomonas putida KT2440
8 reactions and 7 genes.

- L-valine + 2-oxoglutarate <=> 3-methyl-2-oxobutanoate + L-glutamate in the cytoplasm. R16FBD0E6 (EC 2.6.1.42, 2.6.1.6), encoded by Q88H54_PSEPK.
- H2O + acetyl-CoA + 3-methyl-2-oxobutanoate => H(+) + CoA + (2S)-2-isopropylmalate in the cytoplasm. RA6731F75 (EC 2.3.3.13), encoded by LEU1_PSEPK.
- 2-isopropylmaleate + H2O <=> (2S)-2-isopropylmalate in the cytoplasm. RE4B00DB4 (EC 4.2.1.33), encoded by LEUC_PSEPK and LEUD_PSEPK.
- L-leucine + 2-oxoglutarate <=> 4-methyl-2-oxopentanoate + L-glutamate in the cytoplasm. R39997F27 (EC 2.6.1.42, 2.6.1.6, 2.6.1.67), encoded by Q88H54_PSEPK.
- 2-oxoglutarate + L-isoleucine <=> (S)-3-methyl-2-oxopentanoate + L-glutamate in the cytoplasm. R910B980C (EC 2.6.1.42), encoded by Q88H54_PSEPK.
- L-threonine => NH4(+) + 2-oxobutanoate in the cytoplasm. R32A68C5A (EC 4.3.1.19), encoded by Q88CN1_PSEPK or Q88HB4_PSEPK.
- H(+) + NADH + (2S)-2-isopropyl-3-oxosuccinate <=> NAD(+) + (2R,3S)-3-isopropylmalate in the cytoplasm. R632A298A (EC 1.1.1.85), encoded by LEU3_PSEPK.
- 2-isopropylmaleate + H2O <=> (2R,3S)-3-isopropylmalate in the cytoplasm. RCB2E3D7A (EC 4.2.1.33), encoded by LEUC_PSEPK and LEUD_PSEPK.